Oxidative phosphate pentose cycle in an organism or community that the file does not name
Subsystem of Model Exported from COBRA Toolbox (emilpaulitz/PCM), a genome-scale metabolic model of an organism or community that the file does not name. It holds 22 reactions and 10 genes.

1. D-ribose-5-phosphate aldose-ketose-isomerase, EC 5.3.1.6
   D-Ribose 5-phosphate + 0.000129888 prot_G00691 → Ribulose 5-phosphate  (chloroplast)
   Genes: ATShahdara_3G13940
   KEGG R01056; MetaNetX MNXR189850

2. D-ribose-5-phosphate aldose-ketose-isomerase (reversible), EC 5.3.1.6
   Ribulose 5-phosphate + 0.00196342 prot_G00691 → D-Ribose 5-phosphate  (chloroplast)
   Genes: ATShahdara_3G13940
   KEGG R01056; MetaNetX MNXR189850

3. D-sedoheptulose-7-phosphate:thiamin diphosphate glycolaldehydetransferase (reversible), EC 2.2.1.1
   D-Ribose 5-phosphate + alpha,beta-Dihydroxyethyl-TPP + 0.173307 prot_G00648 → ThPP, Thiamine pyrophosphate + 2 H+, proton + Sedoheptulose 7-phosphate  (chloroplast)
   Genes: ATShahdara_2G43280
   KEGG R06863; MetaNetX MNXR143595

4. D-xylulose-5-phosphate:thiamin diphosphate glycolaldehydetransferase;, EC 2.2.1.1
   ThPP, Thiamine pyrophosphate + 2 H+, proton + Xylulose 5-phosphate + 0.173307 prot_G00648 → Glyceraldehyde 3-phosphate + alpha,beta-Dihydroxyethyl-TPP  (chloroplast)
   Genes: ATShahdara_2G43280
   KEGG R06861; MetaNetX MNXR110598

5. D-xylulose-5-phosphate:thiamin diphosphate glycolaldehydetransferase; (reversible), EC 2.2.1.1
   Glyceraldehyde 3-phosphate + alpha,beta-Dihydroxyethyl-TPP + 0.173307 prot_G00648 → ThPP, Thiamine pyrophosphate + 2 H+, proton + Xylulose 5-phosphate  (chloroplast)
   Genes: ATShahdara_2G43280
   KEGG R06861; MetaNetX MNXR110598

6. D-xylulose-5-phosphate:thiamin diphosphate glycolaldehydetransferase;, EC 2.2.1.1
   ThPP, Thiamine pyrophosphate + 2 H+, proton + Xylulose 5-phosphate + 0.173354 prot_G00873 → Glyceraldehyde 3-phosphate + alpha,beta-Dihydroxyethyl-TPP  (chloroplast)
   Genes: ATShahdara_3G56120
   KEGG R06861; MetaNetX MNXR110598

7. D-xylulose-5-phosphate:thiamin diphosphate glycolaldehydetransferase; (reversible), EC 2.2.1.1
   Glyceraldehyde 3-phosphate + alpha,beta-Dihydroxyethyl-TPP + 0.173354 prot_G00873 → ThPP, Thiamine pyrophosphate + 2 H+, proton + Xylulose 5-phosphate  (chloroplast)
   Genes: ATShahdara_3G56120
   KEGG R06861; MetaNetX MNXR110598

8. D-sedoheptulose-7-phosphate:thiamin diphosphate glycolaldehydetransferase, EC 2.2.1.1
   ThPP, Thiamine pyrophosphate + 2 H+, proton + Sedoheptulose 7-phosphate + 0.173307 prot_G00648 → D-Ribose 5-phosphate + alpha,beta-Dihydroxyethyl-TPP  (chloroplast)
   Genes: ATShahdara_2G43280
   KEGG R06863; MetaNetX MNXR143595

9. D-sedoheptulose-7-phosphate:thiamin diphosphate glycolaldehydetransferase (reversible), EC 2.2.1.1
   D-Ribose 5-phosphate + alpha,beta-Dihydroxyethyl-TPP + 0.173354 prot_G00873 → ThPP, Thiamine pyrophosphate + 2 H+, proton + Sedoheptulose 7-phosphate  (chloroplast)
   Genes: ATShahdara_3G56120
   KEGG R06863; MetaNetX MNXR143595

10. D-sedoheptulose-7-phosphate:thiamin diphosphate glycolaldehydetransferase, EC 2.2.1.1
   ThPP, Thiamine pyrophosphate + 2 H+, proton + Sedoheptulose 7-phosphate + 0.173354 prot_G00873 → D-Ribose 5-phosphate + alpha,beta-Dihydroxyethyl-TPP  (chloroplast)
   Genes: ATShahdara_3G56120
   KEGG R06863; MetaNetX MNXR143595

11. alpha-D-Glucose 6-phosphate ketol-isomerase (reversible), EC 5.3.1.9, 5.1.3.15
   2 H+, proton + beta-D-glucose 6-phosphate + 0.0348543 prot_G01081 → alpha-D-Glucose 6-phosphate  (chloroplast)
   Genes: ATShahdara_4G31530
   Rhea 16249, 16250; KEGG R02739; MetaNetX MNXR153713

12. alpha-D-Glucose 6-phosphate ketol-isomerase, EC 5.3.1.9, 5.1.3.15
   alpha-D-Glucose 6-phosphate + 0.00797179 prot_G01081 → 2 H+, proton + beta-D-glucose 6-phosphate  (chloroplast)
   Genes: ATShahdara_4G31530
   Rhea 16249, 16250; KEGG R02739; MetaNetX MNXR153713

13. sedoheptulose-7-phosphate:D-glyceraldehyde-3-phosphate glyceronetransferase, EC 2.2.1.2
   2 H+, proton + Glyceraldehyde 3-phosphate + Sedoheptulose 7-phosphate + 0.850897 prot_G01329 → D-Fructose 6-phosphate + Erythrose 4-phosphate  (chloroplast)
   Genes: ATShahdara_5G21240
   Rhea 17053, 17054; KEGG R08575; MetaNetX MNXR112107

14. alpha-D-Glucose 6-phosphate ketol-isomerase (reversible), EC 5.3.1.9
   D-Fructose 6-phosphate + 0.0239154 prot_G01081 → alpha-D-Glucose 6-phosphate  (chloroplast)
   Genes: ATShahdara_4G31530
   Rhea 11816, 11817; KEGG R02740; MetaNetX MNXR197739

15. alpha-D-Glucose 6-phosphate ketol-isomerase, EC 5.3.1.9
   alpha-D-Glucose 6-phosphate + 0.00466817 prot_G01081 → D-Fructose 6-phosphate  (chloroplast)
   Genes: ATShahdara_4G31530
   Rhea 11816, 11817; KEGG R02740; MetaNetX MNXR197739

16. sedoheptulose-7-phosphate:D-glyceraldehyde-3-phosphate glyceronetransferase (reversible), EC 2.2.1.2
   D-Fructose 6-phosphate + Erythrose 4-phosphate + 0.496039 prot_G01329 → 2 H+, proton + Glyceraldehyde 3-phosphate + Sedoheptulose 7-phosphate  (chloroplast)
   Genes: ATShahdara_5G21240
   Rhea 17053, 17054; KEGG R08575; MetaNetX MNXR112107

17. beta-D-glucose-6-phosphate:NADP+ 1-oxoreductase, EC 1.1.1.49
   Nicotinamide adenine dinucleotide phosphate + beta-D-glucose 6-phosphate + 0.00204677 prot_G00339 → Nicotinamide adenine dinucleotide phosphate - reduced + H+, proton + Glucono-delta-lactone-6-phosphate  (chloroplast)
   Genes: ATShahdara_1G18130
   KEGG R02736; MetaNetX MNXR191105

18. beta-D-glucose-6-phosphate:NADP+ 1-oxoreductase, EC 1.1.1.49
   Nicotinamide adenine dinucleotide phosphate + beta-D-glucose 6-phosphate + 0.00196059 prot_G00201 → Nicotinamide adenine dinucleotide phosphate - reduced + H+, proton + Glucono-delta-lactone-6-phosphate  (chloroplast)
   Genes: ATShahdara_1G32530
   KEGG R02736; MetaNetX MNXR191105

19. beta-D-glucose-6-phosphate:NADP+ 1-oxoreductase, EC 1.1.1.49
   Nicotinamide adenine dinucleotide phosphate + beta-D-glucose 6-phosphate + 0.00195767 prot_G01247 → Nicotinamide adenine dinucleotide phosphate - reduced + H+, proton + Glucono-delta-lactone-6-phosphate  (chloroplast)
   Genes: ATShahdara_5G20950
   KEGG R02736; MetaNetX MNXR191105

20. beta-D-glucose-6-phosphate:NADP+ 1-oxoreductase, EC 1.1.1.49
   Nicotinamide adenine dinucleotide phosphate + beta-D-glucose 6-phosphate + 0.00191003 prot_G01366 → Nicotinamide adenine dinucleotide phosphate - reduced + H+, proton + Glucono-delta-lactone-6-phosphate  (chloroplast)
   Genes: ATShahdara_5G36050
   KEGG R02736; MetaNetX MNXR191105

21. D-Ribulose-5-phosphate 3-epimerase (reversible), EC 5.1.3.1
   Xylulose 5-phosphate + 0.000975235 prot_G01243 → Ribulose 5-phosphate  (chloroplast)
   Genes: ATShahdara_5G60000
   Rhea 13677, 13678; KEGG R01529; MetaNetX MNXR104083

22. D-Ribulose-5-phosphate 3-epimerase, EC 5.1.3.1
   Ribulose 5-phosphate + 0.000975235 prot_G01243 → Xylulose 5-phosphate  (chloroplast)
   Genes: ATShahdara_5G60000
   Rhea 13677, 13678; KEGG R01529; MetaNetX MNXR104083